Aminosugar metabolism in Escherichia coli STEC 7v
Subsystem of AGORA2 Escherichia coli STEC 7v, a genome-scale metabolic model of Escherichia coli STEC 7v, version 2.01. It holds 13 reactions and 12 genes.

1. N-Acetylneuraminate lyase, EC 4.1.3.3
   N-acetylneuraminate -> N-acetyl-D-mannosamine + Pyruvate  (cytosol)
   Genes: ECSTEC7V_RS19340
   Rhea 23299; KEGG R01811; MetaNetX MNXR95296

2. N-Acetyl-D-Mannosamine Kinase, EC 2.7.1.60
   N-acetyl-D-mannosamine + ATP -> N-acetyl-D-mannosamine 6-phosphate(2-) + ADP + H+  (cytosol)
   Genes: ECSTEC7V_RS19325
   Rhea 25256; KEGG R02705; MetaNetX MNXR95805

3. N-acetylmannosamine 6-phosphate epimerase, EC 5.1.3.9
   N-acetyl-D-mannosamine 6-phosphate(2-) <-> N-acetyl-D-glucosamine 6-phosphate(2-)  (cytosol)
   Genes: ECSTEC7V_RS19330
   MetaNetX MNXR81674

4. N-Acetylglucosamine-6-Phosphate Deacetylase, EC 3.5.1.25
   N-acetyl-D-glucosamine 6-phosphate(2-) + H2O -> Acetate + D-Glucosamine 6-phosphate  (cytosol)
   Genes: ECSTEC7V_RS04110
   Rhea 22939; KEGG R02059; MetaNetX MNXR95528

5. Glucosamine-6-Phosphate Deaminase, EC 3.5.99.6
   D-Glucosamine 6-phosphate + H2O -> D-Fructose 6-phosphate + Ammonium  (cytosol)
   Genes: ECSTEC7V_RS04115
   Rhea 12175; KEGG R00765; MetaNetX MNXR99905

6. Glutamine-Fructose-6-Phosphate Transaminase, EC 2.6.1.16
   D-Fructose 6-phosphate + L-glutamine -> D-Glucosamine 6-phosphate + L-glutamate  (cytosol)
   Genes: 754082.3.4311.peg
   MetaNetX MNXR100107

7. UDP-N-acetyl-D-glucosamine 2-epimerase (Hydrolysis), EC 3.2.1.183, 5.1.3.14, 5.1.3.7
   H2O + UDP-N-acetyl-alpha-D-glucosamine(2-) <-> N-acetyl-D-mannosamine + H+ + UDP  (cytosol)
   Genes: ECSTEC7V_RS22420
   KEGG R00414; MetaNetX MNXR105025

8. UDP-N-Acetylglucosamine Diphosphorylase, EC 2.7.7.23
   N-Acetyl-D-glucosamine 1-phosphate + H+ + UTP -> Diphosphate + UDP-N-acetyl-alpha-D-glucosamine(2-)  (cytosol)
   Genes: 754082.3.4312_5_4.peg
   MetaNetX MNXR105033

9. UDP-N-acetylglucosamine 2-epimerase, EC 5.1.3.14
   UDP-N-acetyl-alpha-D-glucosamine(2-) <-> UDP-N-acetyl-D-mannosamine  (cytosol)
   Genes: ECSTEC7V_RS22420
   MetaNetX MNXR55976

10. UDP-N-acetyl-D-mannosamine oxidoreductase, EC 1.1.1.336
   H2O + 2 NAD+ + UDP-N-acetyl-D-mannosamine -> 3 H+ + 2 NADH + UDP-N-acetyl-D-mannosaminouronate  (cytosol)
   Genes: ECSTEC7V_RS22425
   MetaNetX MNXR55975

11. UDP-N-Acetylglucosamine 4-Epimerase, EC 5.1.3.7
   UDP-N-acetyl-alpha-D-glucosamine(2-) <-> UDP-N-acetyl-D-galactosamine(2-)  (cytosol)
   Genes: ECSTEC7V_RS04600 or ECSTEC7V_RS04600
   MetaNetX MNXR55978

12. UDP-N-acetylglucosamine acyltransferase, EC 2.3.1.129
   (R)-3-Hydroxytetradecanoyl-[acyl-carrier protein] + UDP-N-acetyl-alpha-D-glucosamine(2-) <-> acyl carrier protein + UDP-3-O-(3-hydroxytetradecanoyl)-N-acetylglucosamine  (cytosol)
   Genes: ECSTEC7V_RS01045
   MetaNetX MNXR38095

13. UDP-N-acetylglucosamine 1-carboxyvinyltransferase (EC 2.5.1.7)
   Phosphoenolpyruvate + UDP-N-acetyl-alpha-D-glucosamine(2-) <-> phosphate + UDP-N-acetyl-3-O-(1-carboxyvinyl)-D-glucosamine  (cytosol)
   Genes: ECSTEC7V_RS19165
   MetaNetX MNXR55980